One subsystem of Slophii42_110 (maureencarey/paradigm), a genome-scale metabolic model of an organism or community that the file does not name: 5 reactions and 2 genes.
The model file names no subsystems; reactions are grouped by the subsystem or pathway that their identifiers have in BiGG, VMH, KEGG or MetaCyc, so a group may be only a fragment of its pathway.

1. Aminopeptidase (pro-gly)
   H2O + L-Prolinylglycine -> Glycine + L-Proline  (cytosol)
   Genes: SLOPH_255-t26_1-p1 or SLOPH_2665-t26_1-p1

2. Glutamate 5-kinase, EC 2.7.2.11
   ATP + L-Glutamate -> ADP + L-Glutamate 5-phosphate  (cytosol)

3. Glutamate-5-semialdehyde dehydrogenase, EC 1.2.1.41
   L-Glutamate 5-phosphate + H+ + NADPH -> L-Glutamate 5-semialdehyde + NADP+ + Phosphate  (cytosol)

4. L-glutamate 5-semialdehyde dehydratase (spontaneous)
   L-Glutamate 5-semialdehyde <-> 1-Pyrroline-5-carboxylate + H2O + H+  (cytosol)

5. Pyrroline-5-carboxylate reductase, EC 1.5.1.2
   1-Pyrroline-5-carboxylate + 2 H+ + NADPH -> NADP+ + L-Proline  (cytosol)

Subsystem: Arginine and proline metabolism